Folate biosynthesis in an organism or community that the file does not name
Subsystem of bin_4_operams (gzampieri/coco_paper), a genome-scale metabolic model of an organism or community that the file does not name. It holds 3 reactions.
The model file names no subsystems; reactions are grouped by the subsystem or pathway that their identifiers have in BiGG, VMH, KEGG or MetaCyc, so a group may be only a fragment of its pathway.

1. Dihydroneopterin aldolase (DHNPA_1)
   Dihydroneopterin -> Glycolaldehyde + 2 Amino 4 hydroxy 6 hydroxymethyl 7 8 dihydropteridine  (cytosol)

2. Dihydropteroate synthase (DHPS)
   4-Aminobenzoate + 2 Amino 4 hydroxy 6 hydroxymethyl 7 8 dihydropteridine -> Dihydropteroate + H2O  (cytosol)

3. PABB, EC 2.6.1.85
   Chorismate + Ammonium -> 4-amino-4-deoxychorismate + H2O  (cytosol)